Chloroalkane and chloroalkene degradation in Escherichia coli O139:H28 (strain E24377A / ETEC)
Subsystem of Path2Models BMID000000141502, a genome-scale metabolic model of Escherichia coli O139:H28 (strain E24377A / ETEC). It holds 4 reactions and 6 genes.
The model assigns no subsystems; reactions are grouped by the KEGG pathway of their KEGG reaction, so a group may be only a fragment of its pathway. Arrows are two-way because the pipeline did not curate directions.

1. trans-3-Chloro-2-propene-1-ol:NAD+ oxidoreductase (MNXR15972_i), EC 1.1.1.1
   H(+) + NADH(2-) + trans-3-Chloroallyl aldehyde <-> 3-chloroprop-2-en-1-ol + NAD(+)  (intracellular)
   Genes: EcE24377A_0381 or EcE24377A_1389 or EcE24377A_1660 or EcE24377A_4087
   KEGG R05233

2. cis-3-chloro-2-propene-1-ol:NAD+ oxidoreductase (MNXR15973_i), EC 1.1.1.1
   H(+) + NADH(2-) + cis-3-Chloroallyl aldehyde <-> cis-3-chloroprop-2-en-1-ol + NAD(+)  (intracellular)
   Genes: EcE24377A_0381 or EcE24377A_1389 or EcE24377A_1660 or EcE24377A_4087
   KEGG R05234

3. toluene dioxygenase (MNXR61047_i), EC 1.14.12.11
   4 H(+) + 3 Cl(-) + glyoxylate + NAD(+) <-> H(+) + NADH(2-) + trichloroethene + H2O + dioxygen  (intracellular)
   Genes: EcE24377A_2825 or EcE24377A_2827
   KEGG R09151

4. toluene dioxygenase (MNXR61048_i), EC 1.14.12.11
   5 H(+) + 2 formate + 3 Cl(-) + NAD(+) <-> H(+) + NADH(2-) + trichloroethene + 2 H2O + dioxygen  (intracellular)
   Genes: EcE24377A_2825 or EcE24377A_2827
   KEGG R09152

Genes: EcE24377A_0381, EcE24377A_1389, EcE24377A_1660, EcE24377A_4087, EcE24377A_2825, EcE24377A_2827